AGORA2 Escherichia coli MS 145 7: Vitamin B6 metabolism
Organism: Escherichia coli MS 145 7
14 reactions and 18 genes.

- D-Erythrose 4-phosphate + H2O + NAD+ <-> 4-Phospho-D-erythronate + 2 H+ + NADH in the cytosol. Erythrose 4-phosphate dehydrogenase (EC 1.2.1.72), encoded by 679204.3.4218.peg.
- 4-Phospho-D-erythronate + NAD+ <-> H+ + NADH + 2-Oxo-3-hydroxy-4-phosphobutanoate in the cytosol. Erythronate 4-phosphate (4per) dehydrogenase (EC 1.1.1.290), encoded by 679204.3.355_3.peg.
- L-glutamate + 2-Oxo-3-hydroxy-4-phosphobutanoate <-> 2-Oxoglutarate + O-Phospho-4-hydroxy-L-threonine in the cytosol. O-Phospho-4-hydroxy-L-threonine:2-oxoglutarate aminotransferase (EC 2.6.1.52), encoded by 679204.3.2248.peg.
- H2O + O-Phospho-4-hydroxy-L-threonine -> 4-Hydroxy-L-threonine + phosphate in the cytosol. 4-Hydroxy-L-threonine synthase (EC 4.2.3.1), encoded by HMPREF9348_RS11730 or WP_000781063.1.
- NAD+ + O-Phospho-4-hydroxy-L-threonine <-> 2-Amino-3-oxo-4-phosphonooxybutyrate + H+ + NADH in the cytosol. NAD-dependent threonine 4-phosphate dehydrogenase (EC 1.1.1.262), encoded by 679204.3.3166_6.peg.
- 2-Amino-3-oxo-4-phosphonooxybutyrate + H+ -> 3-Amino-2-oxopropyl phosphate + CO2 in the cytosol. 4-hydroxythreonine-4-phosphate dehydrogenase (EC 1.1.1.262), encoded by HMPREF9348_RS10145 or WP_000241259.1.
- 3-Amino-2-oxopropyl phosphate + 1-deoxy-D-xylulose 5-phosphate -> 2 H2O + H+ + Pyridoxine 5-phosphate + phosphate in the cytosol. pyridoxine 5-phosphate synthase (EC 2.6.99.2), encoded by 679204.3.1525.peg.
- O2 + Pyridoxine 5-phosphate -> Hydrogen peroxide + Pyridoxal 5-phosphate in the cytosol. Pyridoxine 5-Phosphate Oxidase (EC 1.4.3.5), encoded by 679204.3.556.peg.
- NAD+ + Pyridoxine 5-phosphate -> H+ + NADH + Pyridoxal 5-phosphate in the cytosol. pyridoxine 5-phosphate oxidase (anaerboic (EC 1.4.3.5), no gene assigned.
- NAD+ + O-Phospho-4-hydroxy-L-threonine <-> 3-Amino-2-oxopropyl phosphate + CO2 + NADH in the cytosol. 4-(phosphonooxy)threonine:NAD oxidoreductase, encoded by WP_000241259.1 or HMPREF9348_RS10145.
- ATP + Pyridoxamine -> ADP + H+ + Pyridoxamine 5-phosphate in the cytosol. Pyridoxamine Kinase (EC 2.7.1.35), encoded by (HMPREF9348_RS21920 or WP_000789744.1 or HMPREF9348_RS16825) or (HMPREF9348_RS11735 or WP_000241660.1).
- H2O + O2 + Pyridoxamine 5-phosphate -> Hydrogen peroxide + Ammonium + Pyridoxal 5-phosphate in the cytosol. Pyridoxamine 5-Phosphate Oxidase (EC 1.4.3.5), encoded by HMPREF9348_RS21910.
- ATP + Pyridoxal -> ADP + H+ + Pyridoxal 5-phosphate in the cytosol. Pyridoxal Kinase (EC 2.7.1.35), encoded by 679204.3.1675_11.peg or 679204.3.554_11.peg.
- ATP + Pyridoxine -> ADP + H+ + Pyridoxine 5-phosphate in the cytosol. Pyridoxine Kinase (EC 2.7.1.35), encoded by (HMPREF9348_RS21920 or WP_000789744.1 or HMPREF9348_RS16825) or (HMPREF9348_RS11735 or WP_000241660.1).

Genes: HMPREF9348_RS11730, WP_000781063.1, HMPREF9348_RS10145, WP_000241259.1, 679204.3.4218.peg, 679204.3.2248.peg, 679204.3.556.peg, 679204.3.1525.peg, 679204.3.355_3.peg, 679204.3.3166_6.peg, HMPREF9348_RS21910, HMPREF9348_RS21920, WP_000789744.1, HMPREF9348_RS16825, HMPREF9348_RS11735, WP_000241660.1, 679204.3.1675_11.peg, 679204.3.554_11.peg